Akkermansia muciniphila ATCC BAA-835 (cgj-tang/MAMBO_MCMC_run): Fructose and mannose metabolism
Organism: Akkermansia muciniphila
4 reactions and 5 genes.
The model file names no subsystems; reactions are grouped by the subsystem or pathway that their identifiers have in BiGG, VMH, KEGG or MetaCyc, so a group may be only a fragment of its pathway.

1. D-Fructose 1-phosphate D-glyceraldehyde-3-phosphate-lyase, EC 4.1.2.13
   D-Fructose 1-phosphate <-> Dihydroxyacetone phosphate + D-Glyceraldehyde  (cytosol)
   Genes: 349741.23.peg.847 [g190]

2. GDP-L-fucose synthase, EC 1.1.1.271
   GDP-4-dehydro-6-deoxy-alpha-D-mannose(2-) + H+ + NADPH -> GDP-L-fucose(2-) + NADP+  (cytosol)
   Genes: 349741.23.peg.1472 [g230]

3. Alpha-galactosidase (EC 3.2.1.22)
   H2O + mannotriose (beta-1,4) <-> D-Galactose + Melibiose  (cytosol)
   Genes: 349741.23.peg.1011 [g223] or 349741.23.peg.1401 [g224]

4. D-sorbitol dehydrogenase (D-fructose producing), EC 1.1.1.14
   NAD+ + D-glucitol -> D-Fructose + H+ + NADH  (cytosol)
   Genes: 349741.23.peg.2519 [g431]